One subsystem of filtered-Reactions.tbl (DriesClose/Validation-PaRMMoSaHN), a genome-scale metabolic model of an organism or community that the file does not name: 6 reactions and 3 genes.

- ATP + CoA + 4-Coumarate → H+ + AMP + PPi + 4-Coumaroyl-CoA in the cytosol. 4-Coumarate:CoA ligase (AMP-forming) (EC 6.2.1.12), encoded by OCPOBL_00465 or OCPOBL_19090 or OCPOBL_28280.
- ATP + CoA + Caffeate → H+ + AMP + PPi + Caffeoyl-CoA in the cytosol. Caffeate:CoA ligase (AMP-forming) (EC 6.2.1.12), encoded by OCPOBL_00465 or OCPOBL_19090 or OCPOBL_28280.
- ATP + CoA + Ferulate → H+ + AMP + PPi + Feruloyl-CoA in the cytosol. Ferulate:CoA ligase (AMP-forming) (EC 6.2.1.12), encoded by OCPOBL_00465 or OCPOBL_19090 or OCPOBL_28280.
- ATP + CoA + Sinapate → H+ + AMP + PPi + Sinapoyl-CoA in the cytosol. Sinapate:CoA ligase (AMP-forming) (EC 6.2.1.12), encoded by OCPOBL_00465 or OCPOBL_19090 or OCPOBL_28280.
- ATP + CoA + (E)-Cinnamate → H+ + AMP + PPi + Cinnamoyl-CoA in the cytosol. trans-Cinnamate:CoA ligase (AMP-forming) (EC 6.2.1.12), encoded by OCPOBL_00465 or OCPOBL_19090 or OCPOBL_28280.
- ATP + CoA + 5-Hydroxyferulate → AMP + PPi + 5-Hydroxyferuloyl-CoA in the cytosol. 4-coumarate:CoA ligase (AMP-forming) (EC 6.2.1.12), encoded by OCPOBL_00465 or OCPOBL_19090 or OCPOBL_28280.

Subsystem: chlorogenic acid biosynthesis I